# Cardiolipin Biosynthesis CL(8:0/8:0/14:0/15:0) (SMP0288413)

Organism: Homo sapiens
Category: Metabolite Pathway / Metabolic

## Summary
Cardiolipin (CL) is an important component of the inner mitochondrial membrane where it constitutes about 20% of the total lipid composition. It is essential for the optimal function of numerous enzymes that are involved in mitochondrial energy metabolism (Wikipedia). Cardiolipin biosynthesis occurs mainly in the mitochondria, but there also exists an alternative synthesis route for CDP-diacylglycerol that takes place in the endoplasmic reticulum. This second route may supplement this pathway. All membrane-localized enzymes are coloured dark green in the image. First, dihydroxyacetone phosphate (or glycerone phosphate) from glycolysis is used by the cytosolic enzyme glycerol-3-phosphate dehydrogenase [NAD(+)] to synthesize sn-glycerol 3-phosphate. Second, the mitochondrial outer membrane enzyme glycerol-3-phosphate acyltransferase esterifies an acyl-group to the sn-1 position of sn-glycerol 3-phosphate to form 1-acyl-sn-glycerol 3-phosphate (lysophosphatidic acid or LPA). Third, the enzyme 1-acyl-sn-glycerol-3-phosphate acyltransferase converts LPA into phosphatidic acid (PA or 1,2-diacyl-sn-glycerol 3-phosphate) by esterifying an acyl-group to the sn-2 position of the glycerol backbone. PA is then transferred to the inner mitochondrial membrane to continue cardiolipin synthesis. Fourth, magnesium-dependent phosphatidate cytidylyltransferase catalyzes the conversion of PA into CDP-diacylglycerol. Fifth, CDP-diacylglycerol--glycerol-3-phosphate 3-phosphatidyltransferase synthesizes phosphatidylglycerophosphate (PGP). Sixth, phosphatidylglycerophosphatase and protein-tyrosine phosphatase dephosphorylates PGP to form phosphatidylglycerol (PG). Last, cardiolipin synthase catalyzes the synthesis of cardiolipin by transferring a phosphatidyl group from a second CDP-diacylglycerol to PG. It requires a divalent metal cation cofactor.

## Reactions among these elements
1. Dihydroxyacetone phosphate + NADH => Glycerol 3-phosphate + NAD; enzyme: Glycerol-3-phosphate dehydrogenase [NAD(+)], cytoplasmic (GPD1)
2. Octanoyl-CoA + Glycerol 3-phosphate => Coenzyme A + LysoPA(8:0/0:0); enzyme: Glycerol-3-phosphate acyltransferase (GPAM)
3. LysoPA(8:0/0:0) + Octanoyl-CoA => Coenzyme A + PA(8:0/8:0); enzyme: 1-Acyl-sn-glycerol-3-phosphate acyltransferase epsilon

## Proteins
Glycerol-3-phosphate dehydrogenase [NAD(+)], cytoplasmic (GPD1, P21695); 1-Acyl-sn-glycerol-3-phosphate acyltransferase epsilon (AGPAT5, Q9NUQ2); Phosphatidate cytidylyltransferase 2 (CDS2, O95674); CDP-diacylglycerol--glycerol-3-phosphate 3-phosphatidyltransferase, mitochondrial (PGS1, Q32NB8); Phosphatidylglycerophosphatase and protein-tyrosine phosphatase 1 (PTPMT1, Q8WUK0); Cardiolipin synthase (CRLS1, Q9UJA2); Glycerol-3-phosphate acyltransferase

## Genes in the diagram
GPAM

## Metabolites
CDP-DG(14:0/15:0); Coenzyme A; Cytidine monophosphate; Cytidine triphosphate; Dihydroxyacetone phosphate; Glycerol 3-phosphate; Hydrogen Ion; LysoPA(8:0/0:0); NAD; NADH; Octanoyl-CoA; PA(8:0/8:0); PG(16:0/16:0); Phosphate; Pyrophosphate; Water

## References
PMID 16678169, PMID 21173190, PMID 22409430, PMID 16460752, PMID 24549054, PMID 7772607, PMID 14702039, PMID 17974005